Tyrosine, Tryptophan, and Phenylalanine Metabolism in Escherichia coli (genome 562.15193)
Subsystem of BiGGr 562_15193, a genome-scale metabolic model of Escherichia coli (genome 562.15193). It holds 24 reactions and 24 genes.

1. 3-deoxy-D-arabino-heptulosonate 7-phosphate synthetase, EC 2.5.1.54
   D-erythrose 4-phosphate(2-) + water + phosphonatoenolpyruvate → 7-phospho-2-dehydro-3-deoxy-D-arabino-heptonate + hydrogenphosphate  (cytosol)
   Genes: EGCKKBID_01626 or EGCKKBID_04278 or EGCKKBID_00615

2. 3-dehydroquinate synthase, EC 4.2.3.4
   7-phospho-2-dehydro-3-deoxy-D-arabino-heptonate → 3-dehydroquinate + hydrogenphosphate  (cytosol)
   Genes: EGCKKBID_02389

3. 3-dehydroquinate dehydratase, irreversible, EC 4.2.1.10
   3-dehydroquinate → 3-dehydroshikimate + water  (cytosol)
   Genes: EGCKKBID_00604

4. shikimate dehydrogenase, EC 1.1.1.25, 1.1.1.282
   3-dehydroshikimate + hydron + NADPH(4-) ⇌ NADP(3-) + shikimate  (cytosol)
   Genes: EGCKKBID_02286 or EGCKKBID_00603

5. Quinate dehydrogenase (NADP)
   NADP(3-) + (-)-quinic acid → 3-dehydroquinate + 2 hydron + NADPH(4-)  (cytosol)
   Genes: EGCKKBID_00603

6. indole-3-glycerol-phosphate synthase, EC 4.1.1.48
   1-(2-carboxylatophenylamino)-1-deoxy-D-ribulose 5-phosphate(3-) + hydron → (1S,2R)-1-C-(indol-3-yl)glycerol 3-phosphate(2-) + carbon dioxide + water  (cytosol)
   Genes: EGCKKBID_00289

7. tryptophan synthase (indoleglycerol phosphate), EC 4.1.2.8, 4.2.1.20
   (1S,2R)-1-C-(indol-3-yl)glycerol 3-phosphate(2-) → glyceraldehyde 3-phosphate(2-) + 3H-indole  (cytosol)
   Genes: EGCKKBID_00287 and EGCKKBID_00288

8. Tryptophanase (L-tryptophan), EC 4.1.99.1
   water + L-tryptophan zwitterion ⇌ 3H-indole + ammonium + pyruvate  (cytosol)
   Genes: EGCKKBID_02725

9. tryptophan synthase (indole), EC 4.2.1.122, 4.2.1.20
   3H-indole + L-serine → water + L-tryptophan zwitterion  (cytosol)
   Genes: EGCKKBID_00287 and EGCKKBID_00288

10. tryptophan synthase (indoleglycerol phosphate), EC 4.2.1.20
   (1S,2R)-1-C-(indol-3-yl)glycerol 3-phosphate(2-) + L-serine → glyceraldehyde 3-phosphate(2-) + water + L-tryptophan zwitterion  (cytosol)
   Genes: EGCKKBID_00287 and EGCKKBID_00288

11. prephenate dehydratase, EC 4.2.1.51, 4.2.1.91
   hydron + prephenate(2-) → carbon dioxide + water + keto-phenylpyruvate  (cytosol)
   Genes: EGCKKBID_01624

12. phenylalanine transaminase, EC 2.6.1.1, 2.6.1.5, 2.6.1.57
   2-oxoglutarate(2-) + L-phenylalanine zwitterion ⇌ L-glutamate(1-) + keto-phenylpyruvate  (cytosol)
   Genes: EGCKKBID_03102 or EGCKKBID_04535 or EGCKKBID_02784

13. tyrosine transaminase, EC 2.6.1.1, 2.6.1.5, 2.6.1.57
   2-oxoglutarate(2-) + L-tyrosine ⇌ 3-(4-hydroxyphenyl)pyruvate + L-glutamate(1-)  (cytosol)
   Genes: EGCKKBID_03102 or EGCKKBID_04535 or EGCKKBID_02784

14. shikimate kinase, EC 2.7.1.71
   ATP(4-) + shikimate → ADP(3-) + hydron + 3-phosphonatoshikimate(3-)  (cytosol)
   Genes: EGCKKBID_02390 or EGCKKBID_03932

15. 3-phosphoshikimate 1-carboxyvinyltransferase, EC 2.5.1.19
   phosphonatoenolpyruvate + 3-phosphonatoshikimate(3-) ⇌ 5-O-(1-carboxylatovinyl)-3-phosphonatoshikimate + hydrogenphosphate  (cytosol)
   Genes: EGCKKBID_04461

16. chorismate synthase, EC 4.2.3.5
   5-O-(1-carboxylatovinyl)-3-phosphonatoshikimate → chorismate(2-) + hydrogenphosphate  (cytosol)
   Genes: EGCKKBID_01324

17. anthranilate synthase, EC 4.1.3.27
   chorismate(2-) + L-glutamine → anthranilate + L-glutamate(1-) + hydron + pyruvate  (cytosol)
   Genes: EGCKKBID_00290 and EGCKKBID_00291

18. anthranilate phosphoribosyltransferase, EC 2.4.2.18
   anthranilate + 5-O-phosphonato-alpha-D-ribofuranosyl diphosphate(5-) → diphosphate(3-) + N-(5-phosphonato-beta-D-ribosyl)anthranilate  (cytosol)
   Genes: EGCKKBID_00290

19. phosphoribosylanthranilate isomerase (irreversible), EC 5.3.1.24
   N-(5-phosphonato-beta-D-ribosyl)anthranilate → 1-(2-carboxylatophenylamino)-1-deoxy-D-ribulose 5-phosphate(3-)  (cytosol)
   Genes: EGCKKBID_00289

20. acetyl-CoA:anthranilate acetyltransferase
   acetyl-CoA(4-) + anthranilate → N-acetylanthranilate + coenzyme A(4-)  (cytosol)
   Genes: EGCKKBID_00427

21. chorismate mutase, EC 5.4.99.5
   chorismate(2-) → prephenate(2-)  (cytosol)
   Genes: EGCKKBID_01624 or EGCKKBID_01625

22. prephenate dehydrogenase, EC 1.3.1.12
   NAD(1-) + prephenate(2-) → 3-(4-hydroxyphenyl)pyruvate + carbon dioxide + NADH(2-)  (cytosol)
   Genes: EGCKKBID_01625

23. phospho-L-tyrosine phosphatase (periplasmic)
   water + O(4)-phosphonatotyrosine(2-) → hydrogenphosphate + L-tyrosine  (periplasm)
   Genes: EGCKKBID_03112

24. Quinate dehydrogenase, EC 1.1.1.24, 1.1.1.282
   NAD(1-) + (-)-quinic acid → 3-dehydroquinate + 2 hydron + NADH(2-)  (cytosol)
   Genes: EGCKKBID_00603

Genes: EGCKKBID_02286, EGCKKBID_00603, EGCKKBID_02725, EGCKKBID_00287, EGCKKBID_00288, EGCKKBID_04461, EGCKKBID_00290, EGCKKBID_00291, EGCKKBID_01624, EGCKKBID_01625, EGCKKBID_01324, EGCKKBID_00289, EGCKKBID_00604, EGCKKBID_01626, EGCKKBID_04278, EGCKKBID_00615, EGCKKBID_03102, EGCKKBID_04535, EGCKKBID_02784, EGCKKBID_00427, EGCKKBID_03112, EGCKKBID_02390, EGCKKBID_03932, EGCKKBID_02389